One subsystem of Diaphorobacter-nitroreducens (paromita98/RECONSTRUCTION-OF-GENOME-SCALE-METABOLIC-MODEL), a genome-scale metabolic model of Diaphorobacter nitroreducens: 3 reactions and 9 genes.

1. 3-aminopropanal:NAD+ oxidoreductase, EC 1.2.1.5
   2 H+ + NADH + beta-Alanine ⇌ H2O + NAD + 3-Aminopropanal  (cytosol)
   Genes: NZ_CP016278_1_1146172_1147626 or NZ_CP016278_1_1242269_1243768 or NZ_CP016278_1_2094797_2096215 or NZ_CP016278_1_2209637_2208204 or NZ_CP016278_1_225541_226953 or NZ_CP016278_1_747398_745956

2. 4-aminobutanal:NAD+ 1-oxidoreductase, EC 1.2.1.3, 1.1.1.70
   H2O + NAD + 4-Aminobutanal → 2 H+ + NADH + GABA  (cytosol)
   Genes: NZ_CP016278_1_1146172_1147626 or NZ_CP016278_1_1242320_1243795 or NZ_CP016278_1_2094797_2096215 or NZ_CP016278_1_2209637_2208204 or NZ_CP016278_1_225541_226953 or NZ_CP016278_1_747398_745956

3. 1-pyrroline dehydrogenase, EC 1.2.1.19, 1.5.1.35
   2 H2O + NAD + 1-Pyrroline → 2 H+ + NADH + GABA  (cytosol)
   Genes: NZ_CP016278_1_1146172_1147626 or NZ_CP016278_1_1242320_1243795 or NZ_CP016278_1_2094770_2096209 or NZ_CP016278_1_747386_745956

Genes: NZ_CP016278_1_1146172_1147626, NZ_CP016278_1_1242269_1243768, NZ_CP016278_1_2094797_2096215, NZ_CP016278_1_2209637_2208204, NZ_CP016278_1_225541_226953, NZ_CP016278_1_747398_745956, NZ_CP016278_1_1242320_1243795, NZ_CP016278_1_2094770_2096209, NZ_CP016278_1_747386_745956

Subsystem: putrescine degradation V